Fatty Acid Degradation in an organism or community that the file does not name
Subsystem of CS_bin_19_pep (JianfengLiu1/Biohydrogen_GEMs_iMeta), a genome-scale metabolic model of an organism or community that the file does not name. It holds 6 reactions and 1 gene.
The model file names no subsystems; reactions are grouped by the subsystem or pathway that their identifiers have in BiGG, VMH, KEGG or MetaCyc, so a group may be only a fragment of its pathway.

1. Acyl-CoA dehydrogenase (octanoyl-CoA), EC 1.3.99.3
   Nicotinamide adenine dinucleotide + Octanoyl-CoA (n-C8:0CoA) <=> H+ + Nicotinamide adenine dinucleotide - reduced + Trans-Oct-2-enoyl-CoA  (cytosol)

2. BTCR
   Butanoyl-CoA + Nicotinamide adenine dinucleotide => But-2-enoyl-coa + H+ + Nicotinamide adenine dinucleotide - reduced  (cytosol)

3. BUTH
   But-2-enoyl-coa + H2O <=> (S)-3-Hydroxybutanoyl-CoA  (cytosol)

4. 3 hydroxyacyl CoA dehydratase  3 hydroxybutanoyl CoA
   (S)-3-Hydroxybutanoyl-CoA <=> (R)-3-Hydroxybutyryl-CoA  (cytosol)

5. R hydroxy acyl CoA thioesterase  C40
   (R)-3-Hydroxybutyryl-CoA + H2O => (R)-3-Hydroxybutanoate + Coenzyme A + H+  (cytosol)

6. Fatty acid  CoA ligase  tetradecanoate
   ATP + Coenzyme A + Tetradecanoate (n-C14:0) => AMP + Diphosphate + Tetradecanoyl-CoA (n-C14:0CoA)  (cytosol)
   Genes: CS_bin_19_GM001552